AGORA2 Escherichia coli STEC MHI813: Glycine, serine, alanine, and threonine metabolism
Organism: Escherichia coli STEC MHI813
22 reactions and 26 genes.

- L-aspartate + ATP -> 4-Phospho-L-aspartate + ADP in the cytosol. aspartate kinase, irreversible, encoded by 754089.3.4333.peg or 754089.3.4418.peg or 754089.3.4811.peg.
- L-Aspartate 4-semialdehyde + Nicotinamide adenine dinucleotide phosphate + hydrogenphosphate <-> 4-Phospho-L-aspartate + proton + Nicotinamide adenine dinucleotide phosphate - reduced in the cytosol. aspartate-semialdehyde dehydrogenase (EC 1.2.1.11), encoded by 754089.3.3730_2.peg.
- Choline sulfate + Water -> Choline + proton + sulfate in the cytosol. Choline sulfate sulfohydrolase (EC 3.1.6.6), encoded by BD16_RS04715.
- Choline + Nicotinamide adenine dinucleotide -> betaine aldehyde + proton + Nicotinamide adenine dinucleotide - reduced in the cytosol. choline dehydrogenase (EC 1.1.1.-, 1.1.1.1), encoded by BD16_RS22340.
- betaine aldehyde + Water + Nicotinamide adenine dinucleotide -> glycine betaine + 2 proton + Nicotinamide adenine dinucleotide - reduced in the cytosol. betaine-aldehyde dehydrogenase (EC 1.2.1.8), encoded by BD16_RS22335.
- betaine aldehyde + Water + Nicotinamide adenine dinucleotide phosphate -> glycine betaine + 2 proton + Nicotinamide adenine dinucleotide phosphate - reduced in the cytosol. betaine-aldehyde dehydrogenase (EC 1.2.1.8), encoded by BD16_RS22335.
- L-homoserine + Nicotinamide adenine dinucleotide <-> L-Aspartate 4-semialdehyde + proton + Nicotinamide adenine dinucleotide - reduced in the cytosol. homoserine dehydrogenase (NADH) (EC 1.1.1.3), encoded by 754089.3.4333_1.peg or 754089.3.4811_1.peg.
- L-homoserine + Nicotinamide adenine dinucleotide phosphate <-> L-Aspartate 4-semialdehyde + proton + Nicotinamide adenine dinucleotide phosphate - reduced in the cytosol. homoserine dehydrogenase (NADPH) (EC 1.1.1.3), encoded by 754089.3.4333.peg or 754089.3.4811.peg.
- ATP + L-homoserine -> ADP + proton + O-phosphonato-L-homoserine(2-) in the cytosol. homoserine kinase (EC 2.7.1.39), encoded by 754089.3.4812_6.peg.
- Water + O-phosphonato-L-homoserine(2-) -> hydrogenphosphate + L-threonine in the cytosol. Threonine Synthase (EC 4.2.3.1), encoded by 754089.3.4813.peg.
- L-threonine -> Acetaldehyde + Glycine in the cytosol. Threonine aldolase, encoded by 754089.3.755.peg.
- Glycine + proton + Lipoylprotein -> S-Aminomethyldihydrolipoylprotein + Carbon dioxide in the cytosol. glycine-cleavage complex (EC 1.4.4.2), encoded by BD16_RS08735.
- S-Aminomethyldihydrolipoylprotein + 5,6,7,8-Tetrahydrofolate -> Dihydrolipolprotein + 5,10-Methylenetetrahydrofolate + Ammonium in the cytosol. glycine cleavage complex (EC 2.1.2.10), encoded by BD16_RS08730 and BD16_RS08725.
- Dihydrolipolprotein + Nicotinamide adenine dinucleotide -> proton + Lipoylprotein + Nicotinamide adenine dinucleotide - reduced in the cytosol. glycine-cleavage complex (EC 1.8.1.4), encoded by BD16_RS00420 or (BD16_RS08730 and BD16_RS08735) or unknown genes and BD16_RS08730).
- L-serine + 5,6,7,8-Tetrahydrofolate <-> Glycine + Water + 5,10-Methylenetetrahydrofolate in the cytosol. Glycine Hydroxymethyltransferase, Reversible (EC 2.1.2.1), encoded by 754089.3.2782.peg.
- Acetyl-CoA + Glycine <-> L-2-amino-3-oxobutanoic acid + Coenzyme A in the cytosol. glycine C-acetyltransferase (EC 2.3.1.29), encoded by 754089.3.3354_5.peg or 754089.3.3967_4.peg.
- Nicotinamide adenine dinucleotide + L-threonine -> L-2-amino-3-oxobutanoic acid + proton + Nicotinamide adenine dinucleotide - reduced in the cytosol. L-threonine dehydrogenase (EC 1.1.1.103), encoded by 754089.3.3966.peg.
- L-threonine -> 2-Oxobutanoate + Ammonium in the cytosol. L-Threonine Deaminase (EC 4.3.1.19), encoded by 754089.3.3479_2.peg or 754089.3.4152_3.peg.
- 3-Phospho-D-glycerate + Nicotinamide adenine dinucleotide <-> 3-phosphonatooxypyruvate(3-) + proton + Nicotinamide adenine dinucleotide - reduced in the cytosol. 3-Phospho-D-glycerateNAD+ 2-oxidoreductase (EC 1.1.1.95), encoded by 754089.3.1747.peg.
- 3-phosphonatooxypyruvate(3-) + L-glutamate -> 2-Oxoglutarate + O-Phospho-L-serine in the cytosol. Phosphoserine Transaminase (EC 2.6.1.52), encoded by 754089.3.793_2.peg.
- Water + O-Phospho-L-serine -> hydrogenphosphate + L-serine in the cytosol. Phosphoserine Phosphatase (L-Serine) (EC 3.1.3.3), encoded by 754089.3.4793_4.peg.
- D-serine -> Ammonium + Pyruvate in the cytosol. d_Serine deaminase (EC 4.3.1.18), encoded by BD16_RS11350.

Genes: 754089.3.3730_2.peg, 754089.3.4333.peg, 754089.3.4418.peg, 754089.3.4811.peg, BD16_RS22335, BD16_RS22340, BD16_RS04715, BD16_RS08735, BD16_RS08730, BD16_RS08725, BD16_RS00420, 754089.3.2782.peg, 754089.3.3354_5.peg, 754089.3.3967_4.peg, 754089.3.4333_1.peg, 754089.3.4811_1.peg, 754089.3.4812_6.peg, 754089.3.1747.peg, 754089.3.793_2.peg, 754089.3.4793_4.peg, BD16_RS11350, 754089.3.755.peg, 754089.3.3966.peg, 754089.3.3479_2.peg, 754089.3.4152_3.peg, 754089.3.4813.peg